AUG15_reduced_model_CF_ZeLa_P6_Bio144 (LewisLabUCSD/iCHO3K): METHIONINE AND CYSTEINE METABOLISM
Organism: an organism or community that the file does not name
21 reactions and 27 genes.

1. 3-sulfino-alanine transaminase (irreversible), mitochondrial (3SALATAim), EC 2.6.1.1
   2-oxoglutarate + 3-sulfino-l-alanine → l-glutamate(1-) + 3-sulfinopyruvate  (mitochondrion)
   Genes: Got2

2. 3-sulfinopyruvate hydrolase (spotaneous reaction), mitochondrial (3SPYRSPm), EC 3.13.1
   h2o + 3-sulfinopyruvate → pyruvate + H+ + sulfite  (mitochondrion)

3. 3-Mercaptopyruvate:Cyanide Sulfurtransferase (MERCSULFTm)
   sulfite + 3-mercaptopyruvate → pyruvate + thiosulfate  (mitochondrion)
   Genes: Mpst or Tst

4. cysteine transaminase (mitochondrial) (CYSTAm), EC 2.6.1.1, 2.6.1.3
   2-oxoglutarate + l-cysteine ⇌ l-glutamate(1-) + 3-mercaptopyruvate  (mitochondrion)
   Genes: Got2

5. DNA (cytosine-5-)-methyltransferase, nucleus (DNAMTn), EC 2.1.1.37
   s-adenosyl-l-methionine + DNA → s-adenosyl-l-homocysteine + dna 5-methylcytosine + H+  (nucleus)
   Genes: Dnmt1 or Trdmt1 or LOC100751727 or Dnmt3a

6. GAUGE-R07364
   o2 + 1,2-dihydroxy-5-(methylthio)pent-1-en-3-one ⇌ formate + 4-methylthio-2-oxobutanoate  (cytosol)
   Genes: LOC100754671 or Adi1

7. tyrosine aminotransferase (TYRA)
   l-glutamate(1-) + 4-methylthio-2-oxobutanoate ⇌ H+ + 2-oxoglutarate + l-methionine  (cytosol)
   Genes: Tat

8. 3-sulfino-alanine transaminase (irreversible) (3SALATAi), EC 2.6.1.1
   2-oxoglutarate + 3-sulfino-l-alanine → l-glutamate(1-) + 3-sulfinopyruvate  (cytosol)
   Genes: Got1

9. 3-sulfinopyruvate hydrolase (spotaneous reaction) (3SPYRSP), EC 3.13.1
   h2o + 3-sulfinopyruvate → H+ + pyruvate + sulfite  (cytosol)

10. cysteine transaminase (CYSTA), EC 2.6.1.1, 2.6.1.3
   2-oxoglutarate + l-cysteine ⇌ l-glutamate(1-) + mercaptopyruvate  (cytosol)
   Genes: Got1

11. L-Cysteate:2-oxoglutarate aminotransferase (LCYSTAT), EC 2.6.1.1
   2-oxoglutarate + l-cysteate ⇌ l-glutamate(1-) + 3-sulfopyruvate  (cytosol)
   Genes: Got1

12. L-sulfolactate dehydrogenase (NAD+) (SLDx), EC 1.1.1.310
   NAD+ + (s)-3-sulfonatolactate(2-) ⇌ H+ + NADH + 3-sulfopyruvate  (cytosol)
   Genes: Mdh1 or Mdh1b

13. methionine adenosyltransferase (METAT), EC 2.5.1.6
   atp c10h12n5o13p3 + h2o + l-methionine → diphosphate + s-adenosyl-l-methionine + phosphate  (cytosol)
   Genes: Mat1a or (Mat2b and Mat2a)

14. S-Adenosyl-L-Methionine:DNA (Cytosine-5-)-Methyltransferase (HMR_4072)
   s-adenosyl-l-methionine + DNA → H+ + s-adenosyl-l-homocysteine + dna 5-methylcytosine  (cytosol)
   Genes: LOC100751727 or Dnmt3a or Dnmt1 or Dnmt3l

15. adenosylhomocysteinase (AHC)
   h2o + s-adenosyl-l-homocysteine ⇌ l-homocysteine + adenosine  (cytosol)
   Genes: Ahcy or Ahcyl1 or Ahcyl2

16. cystathionine beta-synthase (CYSTS), EC 4.2.1.22
   l-homocysteine + l-serine → h2o + l-cystathionine  (cytosol)
   Genes: Cbs

17. cystathionine g-lyase (CYSTGL), EC 4.4.1.1
   h2o + l-cystathionine → ammonium + 2-oxobutanoate + l-cysteine  (cytosol)
   Genes: Cth

18. NADPH:CoA-glutathione oxidoreductase EC:1.8.1.9 (r0027), EC 1.8.1.10
   NADP+ + 2 l-cysteine ⇌ H+ + NADPH + l-cystine  (cytosol)
   Genes: Txnrd1 or Txnrd2

19. methionine synthase (METS), EC 2.1.1.13
   l-homocysteine + 5-methyltetrahydrofolate → H+ + l-methionine + 5,6,7,8-tetrahydrofolate  (cytosol)
   Genes: Mtr

20. L-sulfolactate transport (cytosol to extracellular) (SLDt)
   (s)-3-sulfonatolactate(2-) [cytosol] → (s)-3-sulfonatolactate(2-) [extracellular space]

21. Putrescine:oxygen oxidoreductase (deaminating) (r0281), EC 1.4.3.10, 1.4.3.22, 1.4.3.6
   putrescine + o2 + h2o → hydrogen peroxide + ammonium + 4-aminobutanal  (extracellular space)
   Genes: LOC100771382 or LOC100763954

Genes: Got1, Got2, Ahcy, Ahcyl1, Ahcyl2, Cth, Cbs, Dnmt1, Trdmt1, LOC100751727, Dnmt3a, LOC100754671, Adi1, Dnmt3l, Mpst, Tst, Mat1a, Mat2b, Mat2a, Mtr, Txnrd1, Txnrd2, Mdh1, Mdh1b, Tat, LOC100771382, LOC100763954